Pathway: Chloroalkane and chloroalkene degradation - Mycobacterium tuberculosis variant bovis BCG Tokyo 172
KEGG pathway mbt00625
Organism: Mycobacterium tuberculosis variant bovis BCG Tokyo 172 (Prokaryotes > Bacteria > Actinomycetota > Mycobacterium)
Projected from a reference pathway through KEGG orthologs, so not all of it need apply to this organism.
Class: Metabolism > Xenobiotics biodegradation and metabolism

Reactions:
1,2-Dichloroethane => 2-Chloroethanol. 1,2-Dichloroethane + H2O <=> 2-Chloroethanol + Hydrochloric acid (R05284, EC 3.8.1.5). Catalysed by haloalkane dehalogenase: JTY_1852, JTY_2306, dhaA (JTY_2596).
Chloroacetaldehyde => Chloroacetic acid. Chloroacetaldehyde + NAD+ + H2O <=> Chloroacetic acid + NADH + H+ (R05286, EC 1.2.1.3). Catalysed by aldehyde dehydrogenase (NAD+): JTY_0153, JTY_0228, aldA (JTY_0790).
trans-1,3-Dichloropropene => trans-3-Chloro-2-propene-1-ol. trans-1,3-Dichloropropene + H2O <=> trans-3-Chloro-2-propene-1-ol + Hydrochloric acid (R05367, EC 3.8.1.5). Catalysed by haloalkane dehalogenase: JTY_1852, JTY_2306, dhaA.
trans-3-Chloro-2-propene-1-ol => trans-3-Chloroallyl aldehyde. trans-3-Chloro-2-propene-1-ol + NAD+ <=> trans-3-Chloroallyl aldehyde + NADH + H+ (R05233, EC 1.1.1.1). Catalysed by S-(hydroxymethyl)glutathione dehydrogenase / alcohol dehydrogenase: adhB (JTY_0783); alcohol dehydrogenase, propanol-preferring: adhA (JTY_1882).
trans-3-Chloroallyl aldehyde => trans-3-Chloroacrylic acid. trans-3-Chloroallyl aldehyde + H2O <=> trans-3-Chloroacrylic acid + 2 H+ (R05237, EC 1.2.1.3). Catalysed by aldehyde dehydrogenase (NAD+): JTY_0153, JTY_0228, aldA.
cis-1,3-Dichloropropene => cis-3-Chloro-2-propene-1-ol. cis-1,3-Dichloropropene + H2O <=> cis-3-Chloro-2-propene-1-ol + Hydrochloric acid (R05368, EC 3.8.1.5). Catalysed by haloalkane dehalogenase: JTY_1852, JTY_2306, dhaA.
cis-3-Chloro-2-propene-1-ol => cis-3-Chloroallyl aldehyde. cis-3-Chloro-2-propene-1-ol + NAD+ <=> cis-3-Chloroallyl aldehyde + NADH + H+ (R05234, EC 1.1.1.1). Catalysed by S-(hydroxymethyl)glutathione dehydrogenase / alcohol dehydrogenase: adhB; alcohol dehydrogenase, propanol-preferring: adhA.
cis-3-Chloroallyl aldehyde => cis-3-Chloroacrylic acid. cis-3-Chloroallyl aldehyde + H2O <=> cis-3-Chloroacrylic acid + 2 H+ (R05238, EC 1.2.1.3). Catalysed by aldehyde dehydrogenase (NAD+): JTY_0153, JTY_0228, aldA.
